Unassigned in Bacteroides stercoris ATCC 43183
Subsystem of AGORA 1.03 Bacteroides stercoris ATCC 43183, a genome-scale metabolic model of Bacteroides stercoris ATCC 43183. It holds 4 reactions and 6 genes.

1. Oxaloacetate Decarboxylase, EC 1.1.1.38, 1.1.1.40, 4.1.1.3
   H+ + Oxaloacetate → CO2 + pyruvate  (cytosol)
   Genes: (449673.7.peg.1423 and 449673.7.peg.1424 and 449673.7.peg.1425) or 449673.7.peg.211

2. ATP:(R)-Glycerate 3-Phosphotransferase Ec:2.7.1.31
   ATP + D-glycerate → 3-Phospho-D-glycerate + ADP + H+  (cytosol)
   Genes: 449673.7.peg.980

3. Isocitrate:NADP+ Oxidoreductase (Decarboxylating) Ec:1.1.1.42
   Isocitrate + NADP+ ⇌ oxalatosuccinate(3-) + H+ + NADPH  (cytosol)
   Genes: 449673.7.peg.2777

4. Oxalosuccinate:NADP+ Oxidoreductase (Decarboxylating) Ec:1.1.1.42
   oxalatosuccinate(3-) + H+ → 2-Oxoglutarate + CO2  (cytosol)
   Genes: 449673.7.peg.2777

Genes: 449673.7.peg.1423, 449673.7.peg.1424, 449673.7.peg.1425, 449673.7.peg.211, 449673.7.peg.2777, 449673.7.peg.980